Transport in Saccharomyces cerevisiae S288C (part 1 of 6)
Subsystem of OptFlux repository model yeast_7.00, a genome-scale metabolic model of Saccharomyces cerevisiae S288C. It holds 1078 reactions and 214 genes.
The model file names no subsystems; reactions are grouped by the subsystem or pathway that their identifiers have in BiGG, VMH, KEGG or MetaCyc, so a group may be only a fragment of its pathway.

- H+ [cytoplasm] <-> H+ [endoplasmic reticulum membrane]. H+ transport, cytoplasm-ER membrane, no gene assigned.
- H2O [cytoplasm] <-> H2O [endoplasmic reticulum membrane]. H2O transport, cytoplasm-ER membrane, no gene assigned.
- NADPH [cytoplasm] <-> NADPH [endoplasmic reticulum membrane]. NADPH transport, cytoplasm-ER membrane, no gene assigned.
- carbon dioxide [cytoplasm] <-> carbon dioxide [endoplasmic reticulum membrane]. CO2 transport, cytoplasm-ER membrane, no gene assigned.
- coenzyme A [cytoplasm] <-> coenzyme A [endoplasmic reticulum membrane]. coenzyme A transport, cytoplasm-ER membrane, no gene assigned.
- oleoyl-CoA [cytoplasm] <-> oleoyl-CoA [endoplasmic reticulum membrane]. oleoyl-CoA transport, cytoplasm-ER membrane, no gene assigned.
- glycerol 3-phosphate [cytoplasm] <-> glycerol 3-phosphate [endoplasmic reticulum membrane]. glycerol 3-phosphate transport, cytoplasm-ER membrane, no gene assigned.
- diphosphate [cytoplasm] <-> diphosphate [endoplasmic reticulum membrane]. diphosphate transport, cytoplasm-ER membrane, no gene assigned.
- phosphate [cytoplasm] <-> phosphate [endoplasmic reticulum membrane]. phosphate transport, cytoplasm-ER membrane, no gene assigned.
- CTP [cytoplasm] <-> CTP [endoplasmic reticulum membrane]. CTP transport, cytoplasm-ER membrane, no gene assigned.
- CDP [cytoplasm] <-> CDP [endoplasmic reticulum membrane]. CDP transport, cytoplasm-ER membrane, no gene assigned.
- oxygen [cytoplasm] <-> oxygen [endoplasmic reticulum membrane]. O2 transport, cytoplasm-ER membrane, no gene assigned.
- NADP(+) [cytoplasm] <-> NADP(+) [endoplasmic reticulum membrane]. NADP(+) transport, cytoplasm-ER membrane, no gene assigned.
- NAD [cytoplasm] <-> NAD [endoplasmic reticulum membrane]. NAD transport, cytoplasm-ER membrane, no gene assigned.
- NADH [cytoplasm] <-> NADH [endoplasmic reticulum membrane]. NADH transport, cytoplasm-ER membrane, no gene assigned.
- myristoyl-CoA [cytoplasm] <-> myristoyl-CoA [endoplasmic reticulum membrane]. myristoyl-CoA transport, cytoplasm-ER membrane, no gene assigned.
- palmitoyl-CoA [cytoplasm] <-> palmitoyl-CoA [endoplasmic reticulum membrane]. palmitoyl-CoA transport, cytoplasm-ER membrane, no gene assigned.
- palmitoleoyl-CoA [cytoplasm] <-> palmitoleoyl-CoA [endoplasmic reticulum membrane]. palmitoleoyl-CoA transport, cytoplasm-ER membrane, no gene assigned.
- stearoyl-CoA [cytoplasm] <-> stearoyl-CoA [endoplasmic reticulum membrane]. stearoyl-CoA transport, cytoplasm-ER membrane, no gene assigned.
- malonyl-CoA [cytoplasm] <-> malonyl-CoA [endoplasmic reticulum membrane]. malonyl-CoA transport, cytoplasm-ER membrane, no gene assigned.
- lauroyl-CoA [cytoplasm] <-> lauroyl-CoA [endoplasmic reticulum membrane]. lauroyl-CoA transport, cytoplasm-ER membrane, no gene assigned.
- TDP [cytoplasm] -> TDP [mitochondrion]. thiamine diphosphate transport, encoded by TPC1 [YGR096W].
- taurine [cytoplasm] <-> taurine [extracellular]. taurine transport, no gene assigned.
- sulphate [extracellular] -> sulphate [cytoplasm]. sulfate uniport, encoded by SUL1 [YBR294W] or SUL2 [YLR092W].
- sulphite [cytoplasm] -> sulphite [extracellular]. sulfite transport, encoded by SSU1 [YPL092W].
- H+ [cytoplasm] + spermine [extracellular] <-> spermine [cytoplasm] + H+ [extracellular]. spermine transport, encoded by ((TPO3 [YPR156C] or TPO2 [YGR138C]) or TPO4 [YOR273C]) or TPO1 [YLL028W].
- spermine [cytoplasm] + H+ [vacuole] <-> H+ [cytoplasm] + spermine [vacuole]. spermine transport, encoded by ((TPO3 [YPR156C] or TPO2 [YGR138C]) or TPO4 [YOR273C]) or TPO1 [YLL028W].
- H+ [extracellular] + thiamine [extracellular] -> H+ [cytoplasm] + thiamine [cytoplasm]. thiamine transport, encoded by (THI7 [YLR237W] or THI72 [YOR192C]) or NRT1 [YOR071C].
- H2O [extracellular] <-> H2O [cytoplasm]. water diffusion, encoded by AQY2 [YLL052C] or AQY1 [YPR192W].
- zymosterol [extracellular] <-> zymosterol [cell envelope]. zymosterol transport, encoded by AUS1 [YOR011W] or PDR11 [YIL013C].
- zymosterol [cell envelope] <-> zymosterol [cytoplasm]. zymosterol transport, no gene assigned.
- zymosterol [cytoplasm] <-> zymosterol [endoplasmic reticulum membrane]. zymosterol transport, cytoplasm-ER membrane, no gene assigned.
- zymosterol [endoplasmic reticulum membrane] <-> zymosterol [lipid particle]. zymosterol transport, ER membrane-lipid particle, no gene assigned.
- FMN [mitochondrion] + H+ [cytoplasm] + UTP [cytoplasm] + UMP [mitochondrion] -> UTP [mitochondrion] + H+ [mitochondrion] + FMN [cytoplasm] + UMP [cytoplasm]. UTP transport, encoded by RIM2 [YBR192W].
- UMP [cytoplasm] <-> UMP [nucleus]. UMP transport, no gene assigned.
- 2 H+ [cytoplasm] + UTP [cytoplasm] + UMP [mitochondrion] -> UTP [mitochondrion] + 2 H+ [mitochondrion] + UMP [cytoplasm]. UTP/UMP antiport, encoded by RIM2 [YBR192W].
- urea [extracellular] + 2 H+ [extracellular] <-> urea [cytoplasm] + 2 H+ [cytoplasm]. urea transport, encoded by DUR3 [YHL016C].
- H+ [extracellular] + uridine [extracellular] -> H+ [cytoplasm] + uridine [cytoplasm]. uridine transport, encoded by FUI1 [YBL042C].
- UDP-D-galactose [cytoplasm] -> UDP-D-galactose [Golgi]. UDPgalactose transport, encoded by HUT1 [YPL244C].
- uracil [extracellular] + H+ [extracellular] -> uracil [cytoplasm] + H+ [cytoplasm]. uracil transport, encoded by FUR4 [YBR021W].
- potassium [extracellular] + H+ [extracellular] <-> H+ [cytoplasm] + potassium [cytoplasm]. potassium transport, encoded by TRK1 [YJL129C].
- (R)-pantothenate [extracellular] + H+ [extracellular] <-> H+ [cytoplasm] + (R)-pantothenate [cytoplasm]. pantothenate transport, encoded by FEN2 [YCR028C].
- pentaprenyl diphosphate [cytoplasm] <-> pentaprenyl diphosphate [mitochondrion]. pentaprenyl diphosphate transport, no gene assigned.
- phenethyl acetate [cytoplasm] -> phenethyl acetate [extracellular]. phenethyl acetate transport, no gene assigned.
- H+ [extracellular] + phosphate [extracellular] <-> phosphate [cytoplasm] + H+ [cytoplasm]. phosphate transport, encoded by (((PHO90 [YJL198W] or PHO89 [YBR296C]) or PHO84 [YML123C]) or PHO91 [YNR013C]) or PHO87 [YCR037C].
- phosphate [cytoplasm] + H+ [cytoplasm] -> H+ [mitochondrion] + phosphate [mitochondrion]. phosphate transport, encoded by MIR1 [YJR077C] or PIC2 [YER053C].
- sodium [cytoplasm] + H+ [extracellular] <-> sodium [extracellular] + H+ [cytoplasm]. sodium proton antiporter, encoded by NHA1 [YLR138W].
- S-methyl-L-methionine [extracellular] + H+ [extracellular] -> S-methyl-L-methionine [cytoplasm] + H+ [cytoplasm]. S-methylmethionine permease, encoded by MMP1 [YLL061W].
- S-adenosyl-L-methionine [extracellular] + H+ [extracellular] -> S-adenosyl-L-methionine [cytoplasm] + H+ [cytoplasm]. S-adenosyl-L-methionine transport, encoded by SAM3 [YPL274W].
- S-adenosyl-L-methionine [cytoplasm] <-> S-adenosyl-L-methionine [mitochondrion]. S-adenosyl-L-methionine transport, encoded by PET8 [YNL003C].
- S-adenosyl-L-methionine [cytoplasm] <-> S-adenosyl-L-methionine [endoplasmic reticulum membrane]. S-adenosyl-L-methionine transport, cytoplasm-ER membrane, no gene assigned.
- pyridoxine [extracellular] + H+ [extracellular] <-> pyridoxine [cytoplasm] + H+ [cytoplasm]. pyridoxine symport, encoded by TPN1 [YGL186C].
- H+ [extracellular] + pyruvate [extracellular] -> pyruvate [cytoplasm] + H+ [cytoplasm]. pyruvate transport, encoded by JEN1 [YKL217W].
- (R)-lactate [cytoplasm] + pyruvate [mitochondrion] <-> pyruvate [cytoplasm] + (R)-lactate [mitochondrion]. D-lactate/pyruvate antiport, no gene assigned.
- pyruvate [cytoplasm] + H+ [cytoplasm] -> pyruvate [mitochondrion] + H+ [mitochondrion]. pyruvate transport, encoded by MPC1 [YGL080W] and (MPC3 [YGR243W] or MPC2 [YHR162W]).
- ATP [cytoplasm] + H2O [cytoplasm] -> phosphate [cytoplasm] + H+ [extracellular] + ADP [cytoplasm]. ATPase, cytosolic, encoded by (YND1 [YER005W] or ((PMP1 [YCR024C-A] and PMA1 [YGL008C]) and PMP2 [YEL017C-A])) or ((PMP1 [YCR024C-A] and PMA2 [YPL036W]) and PMP2 [YEL017C-A]).
- 3 H+ [cytoplasm] + ADP [mitochondrion] + phosphate [mitochondrion] -> ATP [mitochondrion] + H2O [mitochondrion] + 2 H+ [mitochondrion]. ATP synthase, encoded by ((((((((((((((OLI1 [Q0130] and ATP1 [YBL099W]) and ATP5 [YDR298C]) and ATP6 [Q0085]) and ATP2 [YJR121W]) and ATP8 [Q0080]) and ATP3 [YBR039W]) and ATP17 [YDR377W]) and ATP18 [YML081C-A]) and TIM11 [YDR322C-A]) and ATP7 [YKL016C]) and ATP15 [YPL271W]) and ATP16 [YDL004W]) and ATP4 [YPL078C]) and ATP14 [YLR295C]) or ((((((((((((((ATP20 [YPR020W] and OLI1 [Q0130]) and ATP1 [YBL099W]) and ATP5 [YDR298C]) and ATP6 [Q0085]) and ATP2 [YJR121W]) and ATP8 [Q0080]) and ATP3 [YBR039W]) and ATP17 [YDR377W]) and ATP18 [YML081C-A]) and ATP7 [YKL016C]) and ATP15 [YPL271W]) and ATP16 [YDL004W]) and ATP4 [YPL078C]) and ATP14 [YLR295C]).
- 1-phosphatidyl-1D-myo-inositol 4-phosphate (1-16:0, 2-18:1) [cell envelope] <-> 1-phosphatidyl-1D-myo-inositol 4-phosphate (1-16:0, 2-18:1) [cytoplasm]. 1-phosphatidyl-1D-myo-inositol 4-phosphate (1-16:0, 2-18:1) transport, cell envelope-cytoplasm, no gene assigned.
- 1-phosphatidyl-1D-myo-inositol 4-phosphate (1-16:1, 2-18:1) [cell envelope] <-> 1-phosphatidyl-1D-myo-inositol 4-phosphate (1-16:1, 2-18:1) [cytoplasm]. 1-phosphatidyl-1D-myo-inositol 4-phosphate (1-16:1, 2-18:1) transport, cell envelope-cytoplasm, no gene assigned.
- 1-phosphatidyl-1D-myo-inositol 4-phosphate (1-18:0, 2-16:1) [cell envelope] <-> 1-phosphatidyl-1D-myo-inositol 4-phosphate (1-18:0, 2-16:1) [cytoplasm]. 1-phosphatidyl-1D-myo-inositol 4-phosphate (1-18:0, 2-16:1) transport, cell envelope-cytoplasm, no gene assigned.
- 1-phosphatidyl-1D-myo-inositol 4-phosphate (1-18:1, 2-16:1) [cell envelope] <-> 1-phosphatidyl-1D-myo-inositol 4-phosphate (1-18:1, 2-16:1) [cytoplasm]. 1-phosphatidyl-1D-myo-inositol 4-phosphate (1-18:1, 2-16:1) transport, cell envelope-cytoplasm, no gene assigned.
- 1-phosphatidyl-1D-myo-inositol 4-phosphate (1-16:0, 2-16:1) [cell envelope] <-> 1-phosphatidyl-1D-myo-inositol 4-phosphate (1-16:0, 2-16:1) [cytoplasm]. 1-phosphatidyl-1D-myo-inositol 4-phosphate (1-16:0, 2-16:1) transport, cell envelope-cytoplasm, no gene assigned.
- 1-phosphatidyl-1D-myo-inositol 4-phosphate (1-16:1, 2-16:1) [cell envelope] <-> 1-phosphatidyl-1D-myo-inositol 4-phosphate (1-16:1, 2-16:1) [cytoplasm]. 1-phosphatidyl-1D-myo-inositol 4-phosphate (1-16:1, 2-16:1) transport, cell envelope-cytoplasm, no gene assigned.
- 1-phosphatidyl-1D-myo-inositol 4,5-bisphosphate (1-18:0, 2-18:1) [cell envelope] <-> 1-phosphatidyl-1D-myo-inositol 4,5-bisphosphate (1-18:0, 2-18:1) [cytoplasm]. 1-phosphatidyl-1D-myo-inositol 4,5-bisphosphate (1-18:0, 2-18:1) transport, cell envelope-cytoplasm, no gene assigned.
- 1-phosphatidyl-1D-myo-inositol 4,5-bisphosphate (1-18:0, 2-18:1) [nucleus] <-> 1-phosphatidyl-1D-myo-inositol 4,5-bisphosphate (1-18:0, 2-18:1) [cytoplasm]. 1-phosphatidyl-1D-myo-inositol 4,5-bisphosphate (1-18:0, 2-18:1) transport, nucleus-cytoplasm, no gene assigned.
- 1-phosphatidyl-1D-myo-inositol 4,5-bisphosphate (1-18:1, 2-18:1) [cell envelope] <-> 1-phosphatidyl-1D-myo-inositol 4,5-bisphosphate (1-18:1, 2-18:1) [cytoplasm]. 1-phosphatidyl-1D-myo-inositol 4,5-bisphosphate (1-18:1, 2-18:1) transport, cell envelope-cytoplasm, no gene assigned.
- 1-phosphatidyl-1D-myo-inositol 4,5-bisphosphate (1-18:1, 2-18:1) [nucleus] <-> 1-phosphatidyl-1D-myo-inositol 4,5-bisphosphate (1-18:1, 2-18:1) [cytoplasm]. 1-phosphatidyl-1D-myo-inositol 4,5-bisphosphate (1-18:1, 2-18:1) transport, nucleus-cytoplasm, no gene assigned.
- 1-phosphatidyl-1D-myo-inositol 4,5-bisphosphate (1-16:1, 2-18:1) [cell envelope] <-> 1-phosphatidyl-1D-myo-inositol 4,5-bisphosphate (1-16:1, 2-18:1) [cytoplasm]. 1-phosphatidyl-1D-myo-inositol 4,5-bisphosphate (1-16:1, 2-18:1) transport, cell envelope-cytoplasm, no gene assigned.
- 1-phosphatidyl-1D-myo-inositol 4,5-bisphosphate (1-16:1, 2-18:1) [nucleus] <-> 1-phosphatidyl-1D-myo-inositol 4,5-bisphosphate (1-16:1, 2-18:1) [cytoplasm]. 1-phosphatidyl-1D-myo-inositol 4,5-bisphosphate (1-16:1, 2-18:1) transport, nucleus-cytoplasm, no gene assigned.
- 1-phosphatidyl-1D-myo-inositol 4,5-bisphosphate (1-16:0, 2-18:1) [cell envelope] <-> 1-phosphatidyl-1D-myo-inositol 4,5-bisphosphate (1-16:0, 2-18:1) [cytoplasm]. 1-phosphatidyl-1D-myo-inositol 4,5-bisphosphate (1-16:0, 2-18:1) transport, cell envelope-cytoplasm, no gene assigned.
- 1-phosphatidyl-1D-myo-inositol 4,5-bisphosphate (1-16:0, 2-18:1) [nucleus] <-> 1-phosphatidyl-1D-myo-inositol 4,5-bisphosphate (1-16:0, 2-18:1) [cytoplasm]. 1-phosphatidyl-1D-myo-inositol 4,5-bisphosphate (1-16:0, 2-18:1) transport, nucleus-cytoplasm, no gene assigned.
- 1-phosphatidyl-1D-myo-inositol 4,5-bisphosphate (1-16:1, 2-16:1) [nucleus] <-> 1-phosphatidyl-1D-myo-inositol 4,5-bisphosphate (1-16:1, 2-16:1) [cytoplasm]. 1-phosphatidyl-1D-myo-inositol 4,5-bisphosphate (1-16:1, 2-16:1) transport, nucleus-cytoplasm, no gene assigned.
- 1-phosphatidyl-1D-myo-inositol 4,5-bisphosphate (1-16:1, 2-16:1) [cell envelope] <-> 1-phosphatidyl-1D-myo-inositol 4,5-bisphosphate (1-16:1, 2-16:1) [cytoplasm]. 1-phosphatidyl-1D-myo-inositol 4,5-bisphosphate (1-16:1, 2-16:1) transport, cell envelope-cytoplasm, no gene assigned.
- 1-phosphatidyl-1D-myo-inositol 4,5-bisphosphate (1-18:0, 2-16:1) [nucleus] <-> 1-phosphatidyl-1D-myo-inositol 4,5-bisphosphate (1-18:0, 2-16:1) [cytoplasm]. 1-phosphatidyl-1D-myo-inositol 4,5-bisphosphate (1-18:0, 2-16:1) transport, nucleus-cytoplasm, no gene assigned.
- 1-phosphatidyl-1D-myo-inositol 4,5-bisphosphate (1-18:0, 2-16:1) [cell envelope] <-> 1-phosphatidyl-1D-myo-inositol 4,5-bisphosphate (1-18:0, 2-16:1) [cytoplasm]. 1-phosphatidyl-1D-myo-inositol 4,5-bisphosphate (1-18:0, 2-16:1) transport, cell envelope-cytoplasm, no gene assigned.
- 1-phosphatidyl-1D-myo-inositol 4,5-bisphosphate (1-18:1, 2-16:1) [nucleus] <-> 1-phosphatidyl-1D-myo-inositol 4,5-bisphosphate (1-18:1, 2-16:1) [cytoplasm]. 1-phosphatidyl-1D-myo-inositol 4,5-bisphosphate (1-18:1, 2-16:1) transport, nucleus-cytoplasm, no gene assigned.
- 1-phosphatidyl-1D-myo-inositol 4,5-bisphosphate (1-18:1, 2-16:1) [cell envelope] <-> 1-phosphatidyl-1D-myo-inositol 4,5-bisphosphate (1-18:1, 2-16:1) [cytoplasm]. 1-phosphatidyl-1D-myo-inositol 4,5-bisphosphate (1-18:1, 2-16:1) transport, cell envelope-cytoplasm, no gene assigned.
- 1-phosphatidyl-1D-myo-inositol 4-phosphate (1-18:0, 2-18:1) [cell envelope] <-> 1-phosphatidyl-1D-myo-inositol 4-phosphate (1-18:0, 2-18:1) [cytoplasm]. 1-phosphatidyl-1D-myo-inositol 4-phosphate (1-18:0, 2-18:1) transport, cell envelope-cytoplasm, no gene assigned.
- 1-phosphatidyl-1D-myo-inositol 4,5-bisphosphate (1-16:0, 2-16:1) [nucleus] <-> 1-phosphatidyl-1D-myo-inositol 4,5-bisphosphate (1-16:0, 2-16:1) [cytoplasm]. 1-phosphatidyl-1D-myo-inositol 4,5-bisphosphate (1-16:0, 2-16:1) transport, nucleus-cytoplasm, no gene assigned.
- 1-phosphatidyl-1D-myo-inositol 4,5-bisphosphate (1-16:0, 2-16:1) [cell envelope] <-> 1-phosphatidyl-1D-myo-inositol 4,5-bisphosphate (1-16:0, 2-16:1) [cytoplasm]. 1-phosphatidyl-1D-myo-inositol 4,5-bisphosphate (1-16:0, 2-16:1) transport, cell envelope-cytoplasm, no gene assigned.
- 1-phosphatidyl-1D-myo-inositol 4-phosphate (1-18:1, 2-18:1) [cell envelope] <-> 1-phosphatidyl-1D-myo-inositol 4-phosphate (1-18:1, 2-18:1) [cytoplasm]. 1-phosphatidyl-1D-myo-inositol 4-phosphate (1-18:1, 2-18:1) transport, cell envelope-cytoplasm, no gene assigned.
- diglyceride (1-18:0, 2-18:1) [nucleus] <-> diglyceride (1-18:0, 2-18:1) [cytoplasm]. diglyceride (1-18:0, 2-18:1) transport, nucleus-cytoplasm, no gene assigned.
- diglyceride (1-18:0, 2-18:1) [cytoplasm] <-> diglyceride (1-18:0, 2-18:1) [lipid particle]. diglyceride (1-18:0, 2-18:1) transport, cytoplasm-lipid particle, no gene assigned.
- diglyceride (1-18:0, 2-18:1) [cytoplasm] <-> diglyceride (1-18:0, 2-18:1) [endoplasmic reticulum membrane]. diglyceride (1-18:0, 2-18:1) transport, cytoplasm-ER membrane, no gene assigned.
- diglyceride (1-18:0, 2-18:1) [endoplasmic reticulum membrane] <-> diglyceride (1-18:0, 2-18:1) [Golgi membrane]. diglyceride (1-18:0, 2-18:1) transport, ER membrane-Golgi membrane, no gene assigned.
- diglyceride (1-18:1, 2-18:1) [nucleus] <-> diglyceride (1-18:1, 2-18:1) [cytoplasm]. diglyceride (1-18:1, 2-18:1) transport, nucleus-cytoplasm, no gene assigned.
- diglyceride (1-18:1, 2-18:1) [cytoplasm] <-> diglyceride (1-18:1, 2-18:1) [lipid particle]. diglyceride (1-18:1, 2-18:1) transport, cytoplasm-lipid particle, no gene assigned.
- diglyceride (1-18:1, 2-18:1) [cytoplasm] <-> diglyceride (1-18:1, 2-18:1) [endoplasmic reticulum membrane]. diglyceride (1-18:1, 2-18:1) transport, cytoplasm-ER membrane, no gene assigned.
- diglyceride (1-18:1, 2-18:1) [endoplasmic reticulum membrane] <-> diglyceride (1-18:1, 2-18:1) [Golgi membrane]. diglyceride (1-18:1, 2-18:1) transport, ER membrane-Golgi membrane, no gene assigned.
- diglyceride (1-16:0, 2-18:1) [nucleus] <-> diglyceride (1-16:0, 2-18:1) [cytoplasm]. diglyceride (1-16:0, 2-18:1) transport, nucleus-cytoplasm, no gene assigned.
- diglyceride (1-16:0, 2-18:1) [cytoplasm] <-> diglyceride (1-16:0, 2-18:1) [lipid particle]. diglyceride (1-16:0, 2-18:1) transport, cytoplasm-lipid particle, no gene assigned.
- diglyceride (1-16:0, 2-18:1) [cytoplasm] <-> diglyceride (1-16:0, 2-18:1) [endoplasmic reticulum membrane]. diglyceride (1-16:0, 2-18:1) transport, cytoplasm-ER membrane, no gene assigned.
- diglyceride (1-16:0, 2-18:1) [endoplasmic reticulum membrane] <-> diglyceride (1-16:0, 2-18:1) [Golgi membrane]. diglyceride (1-16:0, 2-18:1) transport, ER membrane-Golgi membrane, no gene assigned.
- diglyceride (1-16:0, 2-18:1) [mitochondrial membrane] <-> diglyceride (1-16:0, 2-18:1) [cytoplasm]. diglyceride (1-16:0, 2-18:1) transport, mitochondrial membrane-cytoplasm, no gene assigned.
- diglyceride (1-16:1, 2-18:1) [nucleus] <-> diglyceride (1-16:1, 2-18:1) [cytoplasm]. diglyceride (1-16:1, 2-18:1) transport, nucleus-cytoplasm, no gene assigned.
- diglyceride (1-16:1, 2-18:1) [cytoplasm] <-> diglyceride (1-16:1, 2-18:1) [lipid particle]. diglyceride (1-16:1, 2-18:1) transport, cytoplasm-lipid particle, no gene assigned.
- diglyceride (1-16:1, 2-18:1) [cytoplasm] <-> diglyceride (1-16:1, 2-18:1) [endoplasmic reticulum membrane]. diglyceride (1-16:1, 2-18:1) transport, cytoplasm-ER membrane, no gene assigned.
- diglyceride (1-16:1, 2-18:1) [endoplasmic reticulum membrane] <-> diglyceride (1-16:1, 2-18:1) [Golgi membrane]. diglyceride (1-16:1, 2-18:1) transport, ER membrane-Golgi membrane, no gene assigned.
- diglyceride (1-16:1, 2-18:1) [mitochondrial membrane] <-> diglyceride (1-16:1, 2-18:1) [cytoplasm]. diglyceride (1-16:1, 2-18:1) transport, mitochondrial membrane-cytoplasm, no gene assigned.
- H2O [cytoplasm] <-> H2O [vacuolar membrane]. H2O transport, cytoplasm-vacuolar membrane, no gene assigned.
- phosphate [cytoplasm] <-> phosphate [vacuolar membrane]. phosphate transport, cytoplasm-vacuolar membrane, no gene assigned.
- diglyceride (1-18:1, 2-16:1) [nucleus] <-> diglyceride (1-18:1, 2-16:1) [cytoplasm]. diglyceride (1-18:1, 2-16:1) transport, nucleus-cytoplasm, no gene assigned.
- diglyceride (1-18:1, 2-16:1) [cytoplasm] <-> diglyceride (1-18:1, 2-16:1) [lipid particle]. diglyceride (1-18:1, 2-16:1) transport, cytoplasm-lipid particle, no gene assigned.
- diglyceride (1-18:1, 2-16:1) [cytoplasm] <-> diglyceride (1-18:1, 2-16:1) [endoplasmic reticulum membrane]. diglyceride (1-18:1, 2-16:1) transport, cytoplasm-ER membrane, no gene assigned.
- diglyceride (1-18:1, 2-16:1) [endoplasmic reticulum membrane] <-> diglyceride (1-18:1, 2-16:1) [Golgi membrane]. diglyceride (1-18:1, 2-16:1) transport, ER membrane-Golgi membrane, no gene assigned.
- diglyceride (1-18:1, 2-16:1) [mitochondrial membrane] <-> diglyceride (1-18:1, 2-16:1) [cytoplasm]. diglyceride (1-18:1, 2-16:1) transport, mitochondrial membrane-cytoplasm, no gene assigned.
- diglyceride (1-18:0, 2-16:1) [nucleus] <-> diglyceride (1-18:0, 2-16:1) [cytoplasm]. diglyceride (1-18:0, 2-16:1) transport, nucleus-cytoplasm, no gene assigned.
- diglyceride (1-18:0, 2-16:1) [cytoplasm] <-> diglyceride (1-18:0, 2-16:1) [lipid particle]. diglyceride (1-18:0, 2-16:1) transport, cytoplasm-lipid particle, no gene assigned.
- diglyceride (1-18:0, 2-16:1) [cytoplasm] <-> diglyceride (1-18:0, 2-16:1) [endoplasmic reticulum membrane]. diglyceride (1-18:0, 2-16:1) transport, cytoplasm-ER membrane, no gene assigned.
- diglyceride (1-18:0, 2-16:1) [endoplasmic reticulum membrane] <-> diglyceride (1-18:0, 2-16:1) [Golgi membrane]. diglyceride (1-18:0, 2-16:1) transport, ER membrane-Golgi membrane, no gene assigned.
- diglyceride (1-18:0, 2-16:1) [mitochondrial membrane] <-> diglyceride (1-18:0, 2-16:1) [cytoplasm]. diglyceride (1-18:0, 2-16:1) transport, mitochondrial membrane-cytoplasm, no gene assigned.
- diglyceride (1-16:1, 2-16:1) [nucleus] <-> diglyceride (1-16:1, 2-16:1) [cytoplasm]. diglyceride (1-16:1, 2-16:1) transport, nucleus-cytoplasm, no gene assigned.
- diglyceride (1-16:1, 2-16:1) [cytoplasm] <-> diglyceride (1-16:1, 2-16:1) [lipid particle]. diglyceride (1-16:1, 2-16:1) transport, cytoplasm-lipid particle, no gene assigned.
- diglyceride (1-16:1, 2-16:1) [cytoplasm] <-> diglyceride (1-16:1, 2-16:1) [endoplasmic reticulum membrane]. diglyceride (1-16:1, 2-16:1) transport, cytoplasm-ER membrane, no gene assigned.
- diglyceride (1-16:1, 2-16:1) [endoplasmic reticulum membrane] <-> diglyceride (1-16:1, 2-16:1) [Golgi membrane]. diglyceride (1-16:1, 2-16:1) transport, ER membrane-Golgi membrane, no gene assigned.
- diglyceride (1-16:1, 2-16:1) [mitochondrial membrane] <-> diglyceride (1-16:1, 2-16:1) [cytoplasm]. diglyceride (1-16:1, 2-16:1) transport, mitochondrial membrane-cytoplasm, no gene assigned.
- diglyceride (1-16:0, 2-16:1) [nucleus] <-> diglyceride (1-16:0, 2-16:1) [cytoplasm]. diglyceride (1-16:0, 2-16:1) transport, nucleus-cytoplasm, no gene assigned.
- diglyceride (1-16:0, 2-16:1) [cytoplasm] <-> diglyceride (1-16:0, 2-16:1) [lipid particle]. diglyceride (1-16:0, 2-16:1) transport, cytoplasm-lipid particle, no gene assigned.
- diglyceride (1-16:0, 2-16:1) [cytoplasm] <-> diglyceride (1-16:0, 2-16:1) [endoplasmic reticulum membrane]. diglyceride (1-16:0, 2-16:1) transport, cytoplasm-ER membrane, no gene assigned.
- diglyceride (1-16:0, 2-16:1) [endoplasmic reticulum membrane] <-> diglyceride (1-16:0, 2-16:1) [Golgi membrane]. diglyceride (1-16:0, 2-16:1) transport, ER membrane-Golgi membrane, no gene assigned.
- diglyceride (1-16:0, 2-16:1) [mitochondrial membrane] <-> diglyceride (1-16:0, 2-16:1) [cytoplasm]. diglyceride (1-16:0, 2-16:1) transport, mitochondrial membrane-cytoplasm, no gene assigned.
- 1-phosphatidyl-1D-myo-inositol 3,5-bisphosphate (1-16:1, 2-16:1) [vacuolar membrane] <-> 1-phosphatidyl-1D-myo-inositol 3,5-bisphosphate (1-16:1, 2-16:1) [cytoplasm]. 1-phosphatidyl-1D-myo-inositol 3,5-bisphosphate (1-16:1, 2-16:1) transport, vacuolar membrane-cytoplasm, no gene assigned.
- 1-phosphatidyl-1D-myo-inositol 3,5-bisphosphate (1-18:0, 2-16:1) [vacuolar membrane] <-> 1-phosphatidyl-1D-myo-inositol 3,5-bisphosphate (1-18:0, 2-16:1) [cytoplasm]. 1-phosphatidyl-1D-myo-inositol 3,5-bisphosphate (1-18:0, 2-16:1) transport, vacuolar membrane-cytoplasm, no gene assigned.
- 1-phosphatidyl-1D-myo-inositol 3,5-bisphosphate (1-18:1, 2-16:1) [vacuolar membrane] <-> 1-phosphatidyl-1D-myo-inositol 3,5-bisphosphate (1-18:1, 2-16:1) [cytoplasm]. 1-phosphatidyl-1D-myo-inositol 3,5-bisphosphate (1-18:1, 2-16:1) transport, vacuolar membrane-cytoplasm, no gene assigned.
- 1-phosphatidyl-1D-myo-inositol 3,5-bisphosphate (1-16:0, 2-18:1) [vacuolar membrane] <-> 1-phosphatidyl-1D-myo-inositol 3,5-bisphosphate (1-16:0, 2-18:1) [cytoplasm]. 1-phosphatidyl-1D-myo-inositol 3,5-bisphosphate (1-16:0, 2-18:1) transport, vacuolar membrane-cytoplasm, no gene assigned.
- 1-phosphatidyl-1D-myo-inositol 3,5-bisphosphate (1-16:1, 2-18:1) [vacuolar membrane] <-> 1-phosphatidyl-1D-myo-inositol 3,5-bisphosphate (1-16:1, 2-18:1) [cytoplasm]. 1-phosphatidyl-1D-myo-inositol 3,5-bisphosphate (1-16:1, 2-18:1) transport, vacuolar membrane-cytoplasm, no gene assigned.
- H+ [cytoplasm] <-> H+ [vacuolar membrane]. H+ transport, cytoplasm-vacuolar membrane, no gene assigned.
- ADP [cytoplasm] <-> ADP [vacuolar membrane]. ADP transport, cytoplasm-vacuolar membrane, no gene assigned.
- ATP [cytoplasm] <-> ATP [vacuolar membrane]. ATP transport, cytoplasm-vacuolar membrane, no gene assigned.
- 1-phosphatidyl-1D-myo-inositol 3,5-bisphosphate (1-16:0, 2-16:1) [vacuolar membrane] <-> 1-phosphatidyl-1D-myo-inositol 3,5-bisphosphate (1-16:0, 2-16:1) [cytoplasm]. 1-phosphatidyl-1D-myo-inositol 3,5-bisphosphate (1-16:0, 2-16:1) transport, vacuolar membrane-cytoplasm, no gene assigned.
- carbon dioxide [cytoplasm] <-> carbon dioxide [vacuolar membrane]. carbon dioxide transport, cytoplasm-vacuolar membrane, no gene assigned.
- palmitoleate [cell envelope] <-> palmitoleate [cytoplasm]. palmitoleate transport, cell envelope-cytoplasm, no gene assigned.
- palmitoleate [cytoplasm] <-> palmitoleate [endoplasmic reticulum membrane]. palmitoleate transport, cytoplasm-ER membrane, no gene assigned.
- palmitoleate [cytoplasm] <-> palmitoleate [lipid particle]. hexadecenoate (n-C16:1) transport, cytoplasm-lipid particle, no gene assigned.
- palmitoleate [extracellular] <-> palmitoleate [cytoplasm]. hexadecenoate (n-C16:1) transport, no gene assigned.
- palmitoleate [cytoplasm] <-> palmitoleate [peroxisome]. fatty acid transport, no gene assigned.
- palmitate [cell envelope] <-> palmitate [cytoplasm]. palmitate transport, cell envelope-cytoplasm, no gene assigned.
- palmitate [cytoplasm] <-> palmitate [endoplasmic reticulum membrane]. palmitate transport, cytoplasm-ER membrane, no gene assigned.
- palmitate [cytoplasm] <-> palmitate [lipid particle]. hexadecanoate (n-C16:0) transport, cytoplasm-lipid particle, no gene assigned.
- palmitate [extracellular] <-> palmitate [cytoplasm]. hexadecanoate (n-C16:0) transport, no gene assigned.
- palmitate [cytoplasm] <-> palmitate [peroxisome]. fatty acid transport, no gene assigned.
- palmitate [mitochondrial membrane] <-> palmitate [cytoplasm]. palmitate transport, mitochondrial membrane-cytoplasm, no gene assigned.
- H+ [cytoplasm] <-> H+ [cell envelope]. H+ transport, cytoplasm-cell envelope, no gene assigned.
- ADP [cytoplasm] <-> ADP [cell envelope]. ADP transport, cytoplasm-cell envelope, no gene assigned.
- ATP [cytoplasm] <-> ATP [cell envelope]. ATP transport, cytoplasm-cell envelope, no gene assigned.
- hexacosanoyl-CoA [lipid particle] <-> hexacosanoyl-CoA [cytoplasm]. hexacosanoyl-CoA transport, lipid particle-cytoplasm, no gene assigned.
- hexacosanoyl-CoA [cytoplasm] <-> hexacosanoyl-CoA [endoplasmic reticulum membrane]. hexacosanoyl-CoA transport, cytoplasm-ER membrane, no gene assigned.
- hexacosanoyl-CoA [cell envelope] <-> hexacosanoyl-CoA [cytoplasm]. hexacosanoyl-CoA transport, cell envelope-cytoplasm, no gene assigned.
- hexacosanoyl-CoA [cytoplasm] <-> hexacosanoyl-CoA [endoplasmic reticulum]. hexacosanoyl-CoA transport, no gene assigned.
- ATP [cytoplasm] + hexacosanoyl-CoA [cytoplasm] + H2O [cytoplasm] -> hexacosanoyl-CoA [peroxisome] + phosphate [cytoplasm] + H+ [cytoplasm] + ADP [cytoplasm]. fatty acyl-CoA transport via ABC system (C26:0), encoded by PXA2 [YKL188C] and PXA1 [YPL147W].
- 1-(sn-glycero-3-phospho)-1D-myo-inositol [cell envelope] <-> 1-(sn-glycero-3-phospho)-1D-myo-inositol [cytoplasm]. 1-(sn-glycero-3-phospho)-1D-myo-inositol transport, cell envelope-cytoplasm, no gene assigned.
- 1-(sn-glycero-3-phospho)-1D-myo-inositol [extracellular] <-> 1-(sn-glycero-3-phospho)-1D-myo-inositol [cytoplasm]. glycero-3-phospho-1-inositol transport, encoded by GIT1 [YCR098C].
- sn-glycero-3-phosphocholine [cell envelope] <-> sn-glycero-3-phosphocholine [cytoplasm]. sn-glycero-3-phosphocholine transport, cell envelope-cytoplasm, no gene assigned.
- sn-glycero-3-phosphocholine [endoplasmic reticulum membrane] <-> sn-glycero-3-phosphocholine [cytoplasm]. sn-glycero-3-phosphocholine transport, ER membrane-cytoplasm, no gene assigned.
- sn-glycero-3-phosphocholine [extracellular] <-> sn-glycero-3-phosphocholine [cytoplasm]. glycero-3-phosphocholine transport, encoded by GIT1 [YCR098C].
- phosphate [cytoplasm] <-> phosphate [cell envelope]. phosphate transport, cytoplasm-cell envelope, no gene assigned.
- H2O [cytoplasm] <-> H2O [cell envelope]. H2O transport, cytoplasm-cell envelope, no gene assigned.
- chitin [cytoplasm] + H2O [cytoplasm] -> chitosan [cell envelope] + acetate [cytoplasm] + H+ [cytoplasm]. chitin deacetylase, encoded by CDA1 [YLR307W] or CDA2 [YLR308W].
- acetate [cytoplasm] <-> acetate [extracellular]. acetate transport, encoded by ADY2 [YCR010C].
- acetate [cytoplasm] <-> acetate [nucleus]. acetate transport, no gene assigned.
- icosanoyl-CoA [cell envelope] <-> icosanoyl-CoA [cytoplasm]. icosanoyl-CoA transport, cell envelope-cytoplasm, no gene assigned.
- icosanoyl-CoA [cytoplasm] <-> icosanoyl-CoA [endoplasmic reticulum membrane]. icosanoyl-CoA transport, cytoplasm-ER membrane, no gene assigned.
- ATP [cytoplasm] + icosanoyl-CoA [cytoplasm] + H2O [cytoplasm] -> icosanoyl-CoA [peroxisome] + phosphate [cytoplasm] + H+ [cytoplasm] + ADP [cytoplasm]. fatty acyl-CoA transport via ABC system (C20:0), encoded by PXA2 [YKL188C] and PXA1 [YPL147W].
- oleate [cell envelope] <-> oleate [cytoplasm]. oleate transport, cell envelope-cytoplasm, no gene assigned.
- oleate [cytoplasm] <-> oleate [endoplasmic reticulum membrane]. oleate transport, cytoplasm-ER membrane, no gene assigned.
- oleate [cytoplasm] <-> oleate [lipid particle]. octadecenoate (n-C18:1) transport, cytoplasm-lipid particle, no gene assigned.
- oleate [extracellular] <-> oleate [cytoplasm]. octadecenoate (n-C18:1) transport, no gene assigned.
- oleate [cytoplasm] <-> oleate [peroxisome]. octadecenoate (n-C18:1) transport, cytoplasm-peroxisome, no gene assigned.
- tetracosanoyl-CoA [cell envelope] <-> tetracosanoyl-CoA [cytoplasm]. tetracosanoyl-CoA transport, cell envelope-cytoplasm, no gene assigned.
- tetracosanoyl-CoA [cytoplasm] <-> tetracosanoyl-CoA [endoplasmic reticulum membrane]. tetracosanoyl-CoA transport, cytoplasm-ER membrane, no gene assigned.
- tetracosanoyl-CoA [lipid particle] <-> tetracosanoyl-CoA [cytoplasm]. tetracosanoyl-CoA transport, lipid particle-cytoplasm, no gene assigned.
- tetracosanoyl-CoA [cytoplasm] <-> tetracosanoyl-CoA [endoplasmic reticulum]. tetracosanoyl-CoA transport, no gene assigned.
- ATP [cytoplasm] + H2O [cytoplasm] + tetracosanoyl-CoA [cytoplasm] -> phosphate [cytoplasm] + tetracosanoyl-CoA [peroxisome] + H+ [cytoplasm] + ADP [cytoplasm]. fatty acyl-CoA transport via ABC system (C24:0), encoded by PXA2 [YKL188C] and PXA1 [YPL147W].
- docosanoyl-CoA [cell envelope] <-> docosanoyl-CoA [cytoplasm]. docosanoyl-CoA transport, cell envelope-cytoplasm, no gene assigned.
- docosanoyl-CoA [cytoplasm] <-> docosanoyl-CoA [endoplasmic reticulum membrane]. docosanoyl-CoA transport, cytoplasm-ER membrane, no gene assigned.
- docosanoyl-CoA [lipid particle] <-> docosanoyl-CoA [cytoplasm]. docosanoyl-CoA transport, lipid particle-cytoplasm, no gene assigned.
- ATP [cytoplasm] + H2O [cytoplasm] + docosanoyl-CoA [cytoplasm] -> phosphate [cytoplasm] + H+ [cytoplasm] + docosanoyl-CoA [peroxisome] + ADP [cytoplasm]. fatty acyl-CoA transport via ABC system (C22:0), encoded by PXA2 [YKL188C] and PXA1 [YPL147W].
- stearate [cell envelope] <-> stearate [cytoplasm]. stearate transport, cell envelope-cytoplasm, no gene assigned.
- stearate [cytoplasm] <-> stearate [endoplasmic reticulum membrane]. stearate transport, cytoplasm-ER membrane, no gene assigned.
- stearate [cytoplasm] <-> stearate [lipid particle]. octadecanoate (n-C18:0) transport, cytoplasm-lipid particle, no gene assigned.
- stearate [extracellular] <-> stearate [cytoplasm]. octadecanoate (n-C18:0) transport, no gene assigned.
- stearate [cytoplasm] <-> stearate [peroxisome]. octadecanoate (n-C18:0) transport, no gene assigned.
- stearate [mitochondrial membrane] <-> stearate [cytoplasm]. stearate transport, mitochondrial membrane-cytoplasm, no gene assigned.
- glycerol [lipid particle] <-> glycerol [cytoplasm]. glycerol transport, lipid particle-cytoplasm, no gene assigned.
- glycerol [cytoplasm] -> glycerol [extracellular]. glycerol transport via channel, encoded by FPS1 [YLL043W].
- glycerol [extracellular] + H+ [extracellular] -> glycerol [cytoplasm] + H+ [cytoplasm]. glycerol transport, encoded by (GUP2 [YPL189W] or STL1 [YDR536W]) or GUP1 [YGL084C].
- H2O [cytoplasm] <-> H2O [lipid particle]. H2O transport, cytoplasm-lipid particle, no gene assigned.
- oleoyl-CoA [cytoplasm] <-> oleoyl-CoA [lipid particle]. oleoyl-CoA transport, cytoplasm-lipid particle, no gene assigned.
- glycerol 3-phosphate [cytoplasm] <-> glycerol 3-phosphate [lipid particle]. glycerol 3-phosphate transport, cytoplasm-lipid particle, no gene assigned.
- NADP(+) [cytoplasm] <-> NADP(+) [lipid particle]. NADP(+) transport, cytoplasm-lipid particle, no gene assigned.
- NADPH [cytoplasm] <-> NADPH [lipid particle]. NADPH transport, cytoplasm-lipid particle, no gene assigned.
- AMP [cytoplasm] <-> AMP [lipid particle]. AMP transport, cytoplasm-lipid particle, no gene assigned.
- ATP [cytoplasm] <-> ATP [lipid particle]. ATP transport, cytoplasm-lipid particle, no gene assigned.
- diphosphate [cytoplasm] <-> diphosphate [lipid particle]. diphosphate transport, cytoplasm-lipid particle, no gene assigned.
- GDP-alpha-D-mannose [cytoplasm] + dolichyl phosphate [cytoplasm] -> GDP [cytoplasm] + dolichyl D-mannosyl phosphate [endoplasmic reticulum]. dolichyl-phosphate D-mannosyltransferase, encoded by DPM1 [YPR183W].
- CMP [cytoplasm] <-> CMP [endoplasmic reticulum membrane]. CMP transport, cytoplasm-ER membrane, no gene assigned.
- CDP-ethanolamine [cytoplasm] <-> CDP-ethanolamine [endoplasmic reticulum membrane]. CDP-ethanolamine transport, cytoplasm-ER membrane, no gene assigned.
- CDP-choline [cytoplasm] <-> CDP-choline [endoplasmic reticulum membrane]. CDP-choline transport, cytoplasm-ER membrane, no gene assigned.
- ATP [cytoplasm] <-> ATP [endoplasmic reticulum membrane]. ATP transport, cytoplasm-ER membrane, no gene assigned.
- AMP [cytoplasm] <-> AMP [endoplasmic reticulum membrane]. AMP transport, cytoplasm-ER membrane, no gene assigned.
- (S)-dihydroorotate [cytoplasm] + ubiquinone-6 [mitochondrion] -> orotate [cytoplasm] + ubiquinol-6 [mitochondrion]. dihydoorotic acid (ubiquinone-6), encoded by URA1 [YKL216W].
- S-adenosyl-L-homocysteine [cytoplasm] <-> S-adenosyl-L-homocysteine [endoplasmic reticulum membrane]. S-adenosyl-L-homocysteine transport, cytoplasm-ER membrane, no gene assigned.
- myristoyl-CoA [cytoplasm] <-> myristoyl-CoA [lipid particle]. myristoyl-CoA transport, cytoplasm-lipid particle, no gene assigned.
- palmitoyl-CoA [cytoplasm] <-> palmitoyl-CoA [lipid particle]. palmitoyl-CoA transport, cytoplasm-lipid particle, no gene assigned.
- lauroyl-CoA [cytoplasm] <-> lauroyl-CoA [lipid particle]. lauroyl-CoA transport, cytoplasm-lipid particle, no gene assigned.